R_gnavus (DriesClose/Validation-PaRMMoSaHN): pyruvate fermentation to (R)-acetoin II
Organism: an organism or community that the file does not name
7 reactions and 2 genes.

- H+ + 2 Pyruvate => CO2 + ALCTT in the cytosol. pyruvate:pyruvate acetaldehydetransferase (decarboxylating) (EC 2.2.1.6, 4.1.3.18), encoded by BPNJPA_04755 or BPNJPA_09125.
- ALCTT + TPP <=> Pyruvate + 2-Hydroxyethyl-ThPP in the cytosol. 2-Acetolactate pyruvate-lyase (carboxylating) (EC 2.2.1.6, 4.1.3.18), encoded by BPNJPA_04755 or BPNJPA_09125.
- H+ + Pyruvate + TPP => CO2 + 2-Hydroxyethyl-ThPP in the cytosol. pyruvate:thiamin diphosphate acetaldehydetransferase (decarboxylating) (EC 2.2.1.6, 4.1.3.18), encoded by BPNJPA_04755 or BPNJPA_09125.
- 2-Hydroxyethyl-ThPP + 2-Oxobutyrate <=> TPP + 2-Aceto-2-hydroxybutanoate in the cytosol. (S)-2-Aceto-2-hydroxybutanoate pyruvate-lyase (carboxylating) (EC 2.2.1.6, 4.1.3.18), encoded by BPNJPA_04755 or BPNJPA_09125.
- TPP + (2S)-2-hydroxy-2-methyl-3-oxobutanoate <=> Pyruvate + 2-Hydroxyethyl-ThPP in the cytosol. (S)-2-Acetolactate pyruvate-lyase (carboxylating) (EC 2.2.1.6, 4.1.3.18), encoded by BPNJPA_04755 or BPNJPA_09125.
- H+ + Pyruvate + 2-Oxobutyrate => CO2 + 2-Aceto-2-hydroxybutanoate in the cytosol. pyruvate:2-oxobutanoate acetaldehydetransferase (decarboxylating) (EC 2.2.1.6, 4.1.3.18), encoded by BPNJPA_04755 or BPNJPA_09125.
- H+ + 2 Pyruvate => CO2 + (2S)-2-hydroxy-2-methyl-3-oxobutanoate in the cytosol. pyruvate:pyruvate acetaldehydetransferase (decarboxylating) (EC 2.2.1.6, 4.1.3.18), encoded by BPNJPA_04755 or BPNJPA_09125.

Genes: BPNJPA_04755, BPNJPA_09125